Pathway: Biosynthesis of secondary metabolites - Leptolyngbya sp. O-77 (part 1 of 3)
KEGG pathway let01110
Organism: Leptolyngbya sp. O-77 (Prokaryotes > Bacteria > Cyanobacteriota > Leptolyngbya)
Projected from a reference pathway through KEGG orthologs, so not all of it need apply to this organism.
Class: Pathway map

## Tocopherol/tocotorienol biosynthesis, homogentisate + phytyl/geranylgeranyl-PP => tocopherol/tocotorienol (module M00112, complete in this genome)
(1) Phytyl diphosphate + Homogentisate <=> 2-Methyl-6-phytylquinol. Phytyl diphosphate + Homogentisate <=> 2-Methyl-6-phytylquinol + Diphosphate + CO2 (R07500, EC 2.5.1.115). Catalysed by homogentisate phytyltransferase / homogentisate geranylgeranyltransferase: O77CONTIG1_03944.
(2) 2-Methyl-6-phytylquinol <=> 2,3-Dimethyl-5-phytylquinol. 2-Methyl-6-phytylquinol + S-Adenosyl-L-methionine <=> 2,3-Dimethyl-5-phytylquinol + S-Adenosyl-L-homocysteine (R07501, EC 2.1.1.295). Catalysed by MPBQ/MSBQ methyltransferase: rebM_3 (O77CONTIG1_03739).
(3) 2,3-Dimethyl-5-phytylquinol <=> gamma-Tocopherol (R07502, EC 5.5.1.24). Catalysed by tocopherol cyclase: O77CONTIG1_04231.
(4) gamma-Tocopherol <=> alpha-Tocopherol. S-Adenosyl-L-methionine + gamma-Tocopherol <=> S-Adenosyl-L-homocysteine + alpha-Tocopherol (R07236, EC 2.1.1.95). Catalysed by tocopherol O-methyltransferase: rebM_1 (O77CONTIG1_00395).
(5) From the product of step 1: 2-Methyl-6-phytylquinol <=> delta-Tocopherol (R07503, EC 5.5.1.24). Catalysed by tocopherol cyclase: O77CONTIG1_04231.
(6) delta-Tocopherol <=> beta-Tocopherol. delta-Tocopherol + S-Adenosyl-L-methionine <=> beta-Tocopherol + S-Adenosyl-L-homocysteine (R07504, EC 2.1.1.95). Catalysed by tocopherol O-methyltransferase: rebM_1.
(7) From the substrate of step 1: Geranylgeranyl diphosphate + Homogentisate <=> 6-Geranylgeranyl-2-methylbenzene-1,4-diol. Geranylgeranyl diphosphate + Homogentisate <=> Diphosphate + 6-Geranylgeranyl-2-methylbenzene-1,4-diol + CO2 (R10708, EC 2.5.1.116). Catalysed by homogentisate phytyltransferase / homogentisate geranylgeranyltransferase: O77CONTIG1_03944.
(8) 6-Geranylgeranyl-2-methylbenzene-1,4-diol <=> 6-Geranylgeranyl-2,3-dimethylbenzene-1,4-diol. S-Adenosyl-L-methionine + 6-Geranylgeranyl-2-methylbenzene-1,4-diol <=> S-Adenosyl-L-homocysteine + 6-Geranylgeranyl-2,3-dimethylbenzene-1,4-diol (R10710, EC 2.1.1.295). Catalysed by MPBQ/MSBQ methyltransferase: rebM_3.
(9) 6-Geranylgeranyl-2,3-dimethylbenzene-1,4-diol <=> gamma-Tocotrienol. gamma-Tocotrienol <=> 6-Geranylgeranyl-2,3-dimethylbenzene-1,4-diol (R10624, EC 5.5.1.24). Catalysed by tocopherol cyclase: O77CONTIG1_04231.
(10) gamma-Tocotrienol <=> alpha-Tocotrienol. S-Adenosyl-L-methionine + gamma-Tocotrienol <=> S-Adenosyl-L-homocysteine + alpha-Tocotrienol (R10491, EC 2.1.1.95). Catalysed by tocopherol O-methyltransferase: rebM_1.
(11) From the product of step 7: 6-Geranylgeranyl-2-methylbenzene-1,4-diol <=> delta-Tocotrienol. delta-Tocotrienol <=> 6-Geranylgeranyl-2-methylbenzene-1,4-diol (R10623, EC 5.5.1.24). Catalysed by tocopherol cyclase: O77CONTIG1_04231.
(12) delta-Tocotrienol <=> beta-Tocotrienol. S-Adenosyl-L-methionine + delta-Tocotrienol <=> S-Adenosyl-L-homocysteine + beta-Tocotrienol (R10492, EC 2.1.1.95). Catalysed by tocopherol O-methyltransferase: rebM_1.

## Lycopene biosynthesis, geranylgeranyl-PP => lycopene (module M00097, complete in this genome)
(1) Geranylgeranyl diphosphate <=> Prephytoene diphosphate. 2 Geranylgeranyl diphosphate <=> Diphosphate + Prephytoene diphosphate (R02065, EC 2.5.1.32). Catalysed by 15-cis-phytoene synthase: crtB (O77CONTIG1_00578).
(2) Prephytoene diphosphate <=> 15-cis-Phytoene. Prephytoene diphosphate <=> Diphosphate + 15-cis-Phytoene (R04218, EC 2.5.1.32). Catalysed by 15-cis-phytoene synthase: crtB.
(3) 15-cis-Phytoene <=> 15,9'-dicis-Phytofluene. 15-cis-Phytoene + Plastoquinone <=> 15,9'-dicis-Phytofluene + Plastoquinol (R09653, EC 1.3.5.5). Catalysed by 15-cis-phytoene desaturase: pds_1 (O77CONTIG1_00579).
(4) 15,9'-dicis-Phytofluene <=> 9,15,9'-tricis-zeta-Carotene. 15,9'-dicis-Phytofluene + Plastoquinone <=> 9,15,9'-tricis-zeta-Carotene + Plastoquinol (R09654, EC 1.3.5.5). Catalysed by 15-cis-phytoene desaturase: pds_1.
(5) 9,15,9'-tricis-zeta-Carotene <=> 9,9'-dicis-zeta-Carotene (R09655, EC 5.2.1.12). Catalysed by zeta-carotene isomerase: O77CONTIG1_00156.
(6) 9,9'-dicis-zeta-Carotene <=> 7,9,9'-tricis-Neurosporene. 9,9'-dicis-zeta-Carotene + Quinone <=> 7,9,9'-tricis-Neurosporene + Hydroquinone (R09656, EC 1.3.5.6). Catalysed by zeta-carotene desaturase: pds_2 (O77CONTIG1_02617).
(7) 7,9,9'-tricis-Neurosporene <=> 7,9,7',9'-tetracis-Lycopene. 7,9,9'-tricis-Neurosporene + Quinone <=> 7,9,7',9'-tetracis-Lycopene + Hydroquinone (R09658, EC 1.3.5.6). Catalysed by zeta-carotene desaturase: pds_2.
(8) 7,9,7',9'-tetracis-Lycopene <=> Lycopene (R07512, EC 5.2.1.13). Catalysed by prolycopene isomerase: crtI_1 (O77CONTIG1_00409).
(9) From the product of step 2: 15-cis-Phytoene <=> all-trans-Phytofluene. Reaction R09692. No gene is listed for this step.
(10) all-trans-Phytofluene <=> all-trans-zeta-Carotene. all-trans-Phytofluene + Acceptor <=> all-trans-zeta-Carotene + Reduced acceptor (R04787, EC 1.3.5.5). Catalysed by 15-cis-phytoene desaturase: pds_1.
(11) all-trans-zeta-Carotene <=> all-trans-Neurosporene. all-trans-zeta-Carotene + Reduced acceptor + Oxygen <=> all-trans-Neurosporene + 2 H2O + Acceptor (R04798, EC 1.3.5.6). Catalysed by zeta-carotene desaturase: pds_2.
(12) all-trans-Neurosporene <=> Lycopene. all-trans-Neurosporene + Reduced acceptor + Oxygen <=> Lycopene + Acceptor + 2 H2O (R04800, EC 1.3.5.6). Catalysed by zeta-carotene desaturase: pds_2.

## Valine/isoleucine biosynthesis, pyruvate => valine / 2-oxobutanoate => isoleucine (module M00019, complete in this genome)
(1) Pyruvate <=> (S)-2-Acetolactate. (S)-2-Acetolactate + CO2 <=> 2 Pyruvate (R00226, EC 2.2.1.6). Catalysed by acetolactate synthase I/II/III large subunit: alsS (O77CONTIG1_01450), ilvB_1 (O77CONTIG1_04517); acetolactate synthase I/III small subunit: ilvH (O77CONTIG1_01278).
(2) (S)-2-Acetolactate <=> 3-Hydroxy-3-methyl-2-oxobutanoic acid (R05071, EC 1.1.1.86). Catalysed by ketol-acid reductoisomerase: ilvC (O77CONTIG1_00698).
(3) 3-Hydroxy-3-methyl-2-oxobutanoic acid <=> (R)-2,3-Dihydroxy-3-methylbutanoate. (R)-2,3-Dihydroxy-3-methylbutanoate + NADP+ <=> 3-Hydroxy-3-methyl-2-oxobutanoic acid + NADPH + H+ (R04440, EC 1.1.1.86). Catalysed by ketol-acid reductoisomerase: ilvC.
Alternative to steps 2-3: (S)-2-Acetolactate => (R)-2,3-Dihydroxy-3-methylbutanoate. (R)-2,3-Dihydroxy-3-methylbutanoate + NADP+ <=> (S)-2-Acetolactate + NADPH + H+ (R04439, EC 1.1.1.86). Catalysed by ketol-acid reductoisomerase: ilvC.
(4) (R)-2,3-Dihydroxy-3-methylbutanoate <=> 3-Methyl-2-oxobutanoic acid. (R)-2,3-Dihydroxy-3-methylbutanoate <=> 3-Methyl-2-oxobutanoic acid + H2O (R04441, EC 4.2.1.9). Catalysed by dihydroxy-acid dehydratase: ilvD (O77CONTIG1_00686).
(5) 3-Methyl-2-oxobutanoic acid <=> L-Valine. L-Valine + 2-Oxoglutarate <=> 3-Methyl-2-oxobutanoic acid + L-Glutamate (R01214, EC 2.6.1.42). Catalysed by branched-chain amino acid aminotransferase: ilvE (O77CONTIG1_01013).
(6) New starting compound: 2-Oxobutanoate <=> (S)-2-Aceto-2-hydroxybutanoate. Pyruvate + 2-Oxobutanoate <=> (S)-2-Aceto-2-hydroxybutanoate + CO2 (R08648, EC 2.2.1.6). Catalysed by acetolactate synthase I/II/III large subunit: alsS, ilvB_1; acetolactate synthase I/III small subunit: ilvH.
(7) (S)-2-Aceto-2-hydroxybutanoate <=> (R)-3-Hydroxy-3-methyl-2-oxopentanoate (R05069, EC 1.1.1.86). Catalysed by ketol-acid reductoisomerase: ilvC.
(8) (R)-3-Hydroxy-3-methyl-2-oxopentanoate <=> (R)-2,3-Dihydroxy-3-methylpentanoate. (R)-2,3-Dihydroxy-3-methylpentanoate + NADP+ <=> (R)-3-Hydroxy-3-methyl-2-oxopentanoate + NADPH + H+ (R05068, EC 1.1.1.86). Catalysed by ketol-acid reductoisomerase: ilvC.
(9) (R)-2,3-Dihydroxy-3-methylpentanoate <=> (S)-3-Methyl-2-oxopentanoic acid. (R)-2,3-Dihydroxy-3-methylpentanoate <=> (S)-3-Methyl-2-oxopentanoic acid + H2O (R05070, EC 4.2.1.9). Catalysed by dihydroxy-acid dehydratase: ilvD.
(10) (S)-3-Methyl-2-oxopentanoic acid <=> L-Isoleucine. L-Isoleucine + 2-Oxoglutarate <=> (S)-3-Methyl-2-oxopentanoic acid + L-Glutamate (R02199, EC 2.6.1.42). Catalysed by branched-chain amino acid aminotransferase: ilvE.

## Heme biosynthesis, plants and bacteria, glutamate => heme (module M00121, complete in this genome)
(1) L-Glutamate <=> L-Glutamyl-tRNA(Glu). tRNA(Glu) + L-Glutamate + ATP <=> L-Glutamyl-tRNA(Glu) + Diphosphate + AMP (R05578, EC 6.1.1.17). Catalysed by glutamyl-tRNA synthetase: gltX2 (O77CONTIG1_02239), gltX (O77CONTIG1_03991).
(2) L-Glutamyl-tRNA(Glu) <=> (S)-4-Amino-5-oxopentanoate. L-Glutamyl-tRNA(Glu) + NADPH + H+ <=> (S)-4-Amino-5-oxopentanoate + tRNA(Glu) + NADP+ (R04109, EC 1.2.1.70). Catalysed by glutamyl-tRNA reductase: hemA (O77CONTIG1_02024).
(3) (S)-4-Amino-5-oxopentanoate <=> 5-Aminolevulinate. 5-Aminolevulinate <=> (S)-4-Amino-5-oxopentanoate (R02272, EC 5.4.3.8). Catalysed by glutamate-1-semialdehyde 2,1-aminomutase: hemL (O77CONTIG1_00292).
(4) 5-Aminolevulinate <=> Porphobilinogen. 2 5-Aminolevulinate <=> Porphobilinogen + 2 H2O (R00036, EC 4.2.1.24). Catalysed by porphobilinogen synthase: hemB (O77CONTIG1_00832).
(5) Porphobilinogen <=> Hydroxymethylbilane. 4 Porphobilinogen + H2O <=> Hydroxymethylbilane + 4 Ammonia (R00084, EC 2.5.1.61). Catalysed by hydroxymethylbilane synthase: hemC (O77CONTIG1_00633).
(6) Hydroxymethylbilane <=> Uroporphyrinogen III. Hydroxymethylbilane <=> Uroporphyrinogen III + H2O (R03165, EC 4.2.1.75). Catalysed by uroporphyrinogen III methyltransferase / synthase: nasF_1 (O77CONTIG1_00258).
(7) Uroporphyrinogen III <=> Coproporphyrinogen III. Uroporphyrinogen III <=> Coproporphyrinogen III + 4 CO2 (R03197, EC 4.1.1.37). Catalysed by uroporphyrinogen decarboxylase: hemE (O77CONTIG1_04189).
(8) Coproporphyrinogen III <=> Protoporphyrinogen IX. Coproporphyrinogen III + Oxygen <=> Protoporphyrinogen IX + 2 CO2 + 2 H2O (R03220, EC 1.3.3.3). Catalysed by coproporphyrinogen III oxidase: hemF (O77CONTIG1_01579).
(9) Protoporphyrinogen IX => Protoporphyrin. Reaction R03222 or R09489 or R12605. No gene is listed for this step.
(10) Protoporphyrin <=> Heme. Protoporphyrin + Fe2+ <=> Heme + 2 H+ (R00310, EC 4.98.1.1). Catalysed by protoporphyrin/coproporphyrin ferrochelatase: O77CONTIG1_00536, hemH (O77CONTIG1_01663).

## C5 isoprenoid biosynthesis, non-mevalonate pathway (module M00096, complete in this genome)
(1) D-Glyceraldehyde 3-phosphate + Pyruvate <=> 1-Deoxy-D-xylulose 5-phosphate. Pyruvate + D-Glyceraldehyde 3-phosphate <=> 1-Deoxy-D-xylulose 5-phosphate + CO2 (R05636, EC 2.2.1.7). Catalysed by 1-deoxy-D-xylulose-5-phosphate synthase: dxs (O77CONTIG1_04041).
(2) 1-Deoxy-D-xylulose 5-phosphate <=> 2-C-Methyl-D-erythritol 4-phosphate. 2-C-Methyl-D-erythritol 4-phosphate + NADP+ <=> 1-Deoxy-D-xylulose 5-phosphate + NADPH + H+ (R05688, EC 1.1.1.267). Catalysed by 1-deoxy-D-xylulose-5-phosphate reductoisomerase: dxr (O77CONTIG1_00485).
(3) 2-C-Methyl-D-erythritol 4-phosphate <=> 4-(Cytidine 5'-diphospho)-2-C-methyl-D-erythritol. 2-C-Methyl-D-erythritol 4-phosphate + CTP <=> 4-(Cytidine 5'-diphospho)-2-C-methyl-D-erythritol + Diphosphate (R05633, EC 2.7.7.60). Catalysed by 2-C-methyl-D-erythritol 4-phosphate cytidylyltransferase: ispD (O77CONTIG1_00335).
(4) 4-(Cytidine 5'-diphospho)-2-C-methyl-D-erythritol <=> 2-Phospho-4-(cytidine 5'-diphospho)-2-C-methyl-D-erythritol. 4-(Cytidine 5'-diphospho)-2-C-methyl-D-erythritol + ATP <=> 2-Phospho-4-(cytidine 5'-diphospho)-2-C-methyl-D-erythritol + ADP (R05634, EC 2.7.1.148). Catalysed by 4-diphosphocytidyl-2-C-methyl-D-erythritol kinase: ispE (O77CONTIG1_03774).
(5) 2-Phospho-4-(cytidine 5'-diphospho)-2-C-methyl-D-erythritol <=> 2-C-Methyl-D-erythritol 2,4-cyclodiphosphate. 2-Phospho-4-(cytidine 5'-diphospho)-2-C-methyl-D-erythritol <=> 2-C-Methyl-D-erythritol 2,4-cyclodiphosphate + CMP (R05637, EC 4.6.1.12). Catalysed by 2-C-methyl-D-erythritol 2,4-cyclodiphosphate synthase: ispF (O77CONTIG1_02783).
(6) 2-C-Methyl-D-erythritol 2,4-cyclodiphosphate <=> 1-Hydroxy-2-methyl-2-butenyl 4-diphosphate. 2-C-Methyl-D-erythritol 2,4-cyclodiphosphate + 2 Reduced ferredoxin <=> 1-Hydroxy-2-methyl-2-butenyl 4-diphosphate + H2O + 2 Oxidized ferredoxin (R08689, EC 1.17.7.1). Catalysed by (E)-4-hydroxy-3-methylbut-2-enyl-diphosphate synthase: ispG (O77CONTIG1_01602). Alternatively: 1-Hydroxy-2-methyl-2-butenyl 4-diphosphate + H2O + Oxidized flavodoxin <=> 2-C-Methyl-D-erythritol 2,4-cyclodiphosphate + Reduced flavodoxin (R10859, EC 1.17.7.3). Catalysed by (E)-4-hydroxy-3-methylbut-2-enyl-diphosphate synthase: ispG.
(7) 1-Hydroxy-2-methyl-2-butenyl 4-diphosphate <=> Isopentenyl diphosphate. 1-Hydroxy-2-methyl-2-butenyl 4-diphosphate + 2 Reduced ferredoxin + 2 H+ <=> Isopentenyl diphosphate + 2 Oxidized ferredoxin + H2O (R05884, EC 1.17.7.4). Catalysed by 4-hydroxy-3-methylbut-2-en-1-yl diphosphate reductase: ispH (O77CONTIG1_00390).
(8) Isopentenyl diphosphate <=> Dimethylallyl diphosphate (R01123, EC 5.3.3.2). Catalysed by isopentenyl-diphosphate Delta-isomerase: fni (O77CONTIG1_00945).

## Lysine biosynthesis, DAP aminotransferase pathway, aspartate => lysine (module M00527, complete in this genome)
(1) L-Aspartate <=> 4-Phospho-L-aspartate. ATP + L-Aspartate <=> ADP + 4-Phospho-L-aspartate (R00480, EC 2.7.2.4). Catalysed by aspartate kinase: ask (O77CONTIG1_03516).
(2) 4-Phospho-L-aspartate <=> L-Aspartate 4-semialdehyde. L-Aspartate 4-semialdehyde + Orthophosphate + NADP+ <=> 4-Phospho-L-aspartate + NADPH + H+ (R02291, EC 1.2.1.11). Catalysed by aspartate-semialdehyde dehydrogenase: asd (O77CONTIG1_03713).
(3) L-Aspartate 4-semialdehyde <=> (2S,4S)-4-Hydroxy-2,3,4,5-tetrahydrodipicolinate. L-Aspartate 4-semialdehyde + Pyruvate <=> (2S,4S)-4-Hydroxy-2,3,4,5-tetrahydrodipicolinate + H2O (R10147, EC 4.3.3.7). Catalysed by 4-hydroxy-tetrahydrodipicolinate synthase: dapA (O77CONTIG1_03712).
(4) (2S,4S)-4-Hydroxy-2,3,4,5-tetrahydrodipicolinate <=> 2,3,4,5-Tetrahydrodipicolinate. 2,3,4,5-Tetrahydrodipicolinate + NAD+ + H2O <=> (2S,4S)-4-Hydroxy-2,3,4,5-tetrahydrodipicolinate + NADH + H+ (R04198, EC 1.17.1.8). Catalysed by 4-hydroxy-tetrahydrodipicolinate reductase: dapB (O77CONTIG1_02114). Alternatively: 2,3,4,5-Tetrahydrodipicolinate + NADP+ + H2O <=> (2S,4S)-4-Hydroxy-2,3,4,5-tetrahydrodipicolinate + NADPH + H+ (R04199, EC 1.17.1.8). Catalysed by 4-hydroxy-tetrahydrodipicolinate reductase: dapB.
(5) 2,3,4,5-Tetrahydrodipicolinate <=> LL-2,6-Diaminoheptanedioate. LL-2,6-Diaminoheptanedioate + 2-Oxoglutarate <=> 2,3,4,5-Tetrahydrodipicolinate + L-Glutamate + H2O (R07613, EC 2.6.1.83). Catalysed by LL-diaminopimelate aminotransferase: dapL_1 (O77CONTIG1_00112), dapL_3 (O77CONTIG1_04156).
(6) LL-2,6-Diaminoheptanedioate <=> meso-2,6-Diaminoheptanedioate (R02735, EC 5.1.1.7). Catalysed by diaminopimelate epimerase: dapF2 (O77CONTIG1_02159).
(7) meso-2,6-Diaminoheptanedioate <=> L-Lysine. meso-2,6-Diaminoheptanedioate <=> L-Lysine + CO2 (R00451, EC 4.1.1.20). Catalysed by diaminopimelate decarboxylase: lysA_1 (O77CONTIG1_00701), lysA_2 (O77CONTIG1_02864).

## Tryptophan biosynthesis, chorismate => tryptophan (module M00023, complete in this genome)
(1) Chorismate <=> Anthranilate. Chorismate + Ammonia <=> Anthranilate + Pyruvate + H2O (R00985, EC 4.1.3.27). Catalysed by anthranilate synthase component I: trpE (O77CONTIG1_04411); anthranilate synthase component II: pabA (O77CONTIG1_03548). Alternatively: Chorismate + L-Glutamine <=> Anthranilate + Pyruvate + L-Glutamate (R00986, EC 4.1.3.27). Catalysed by anthranilate synthase component I: trpE; anthranilate synthase component II: pabA.
(2) Anthranilate <=> N-(5-Phospho-D-ribosyl)anthranilate. N-(5-Phospho-D-ribosyl)anthranilate + Diphosphate <=> Anthranilate + 5-Phospho-alpha-D-ribose 1-diphosphate (R01073, EC 2.4.2.18). Catalysed by anthranilate phosphoribosyltransferase: trpD2 (O77CONTIG1_04082).
(3) N-(5-Phospho-D-ribosyl)anthranilate <=> 1-(2-Carboxyphenylamino)-1-deoxy-D-ribulose 5-phosphate (R03509, EC 5.3.1.24). Catalysed by phosphoribosylanthranilate isomerase: trpF (O77CONTIG1_01167).
(4) 1-(2-Carboxyphenylamino)-1-deoxy-D-ribulose 5-phosphate <=> Indoleglycerol phosphate. 1-(2-Carboxyphenylamino)-1-deoxy-D-ribulose 5-phosphate <=> Indoleglycerol phosphate + CO2 + H2O (R03508, EC 4.1.1.48). Catalysed by indole-3-glycerol phosphate synthase: trpC (O77CONTIG1_03327).
(5) Indoleglycerol phosphate <=> L-Tryptophan. L-Serine + Indoleglycerol phosphate <=> L-Tryptophan + D-Glyceraldehyde 3-phosphate + H2O (R02722, EC 4.2.1.20). Catalysed by tryptophan synthase alpha chain: trpA (O77CONTIG1_02435); tryptophan synthase beta chain: trpB (O77CONTIG1_04665).

## Threonine biosynthesis, aspartate => homoserine => threonine (module M00018, complete in this genome)
(1) L-Aspartate <=> 4-Phospho-L-aspartate. Reaction R00480 (ask), as in step 1 of module M00527.
(2) 4-Phospho-L-aspartate <=> L-Aspartate 4-semialdehyde. Reaction R02291 (asd), as in step 2 of module M00527.
(3) L-Aspartate 4-semialdehyde <=> L-Homoserine. L-Homoserine + NAD+ <=> L-Aspartate 4-semialdehyde + NADH + H+ (R01773, EC 1.1.1.3). Catalysed by homoserine dehydrogenase: hom (O77CONTIG1_03902). Alternatively: L-Homoserine + NADP+ <=> L-Aspartate 4-semialdehyde + NADPH + H+ (R01775, EC 1.1.1.3). Catalysed by homoserine dehydrogenase: hom.
(4) L-Homoserine <=> O-Phospho-L-homoserine. ATP + L-Homoserine <=> ADP + O-Phospho-L-homoserine (R01771, EC 2.7.1.39). Catalysed by homoserine kinase: thrB (O77CONTIG1_02537).
(5) O-Phospho-L-homoserine <=> L-Threonine. O-Phospho-L-homoserine + H2O <=> L-Threonine + Orthophosphate (R01466, EC 4.2.3.1). Catalysed by threonine synthase: thrC_1 (O77CONTIG1_00179), thrC_2 (O77CONTIG1_02844).

## Ornithine-ammonia cycle (module M00978, complete in this genome)
(1) Ammonia <=> L-Glutamine. ATP + L-Glutamate + Ammonia <=> ADP + Orthophosphate + L-Glutamine (R00253, EC 6.3.1.2). Catalysed by glutamine synthetase: glnT_1 (O77CONTIG1_00575), glnA_1 (O77CONTIG1_02559), glnA_2 (O77CONTIG1_03039), glnA_3 (O77CONTIG1_03643), glnT_2 (O77CONTIG1_04442).
(2) L-Glutamine <=> Carbamoyl phosphate. 2 ATP + L-Glutamine + HCO3- + H2O <=> 2 ADP + Orthophosphate + L-Glutamate + Carbamoyl phosphate (R00575, EC 6.3.5.5). Catalysed by carbamoyl-phosphate synthase large subunit: carB (O77CONTIG1_00674); carbamoyl-phosphate synthase small subunit: carA (O77CONTIG1_01567).
(3) Carbamoyl phosphate <=> L-Citrulline. Carbamoyl phosphate + L-Ornithine <=> Orthophosphate + L-Citrulline (R01398, EC 2.1.3.3). Catalysed by ornithine carbamoyltransferase: argF (O77CONTIG1_02522).
(4) L-Citrulline <=> N-(L-Arginino)succinate. ATP + L-Citrulline + L-Aspartate <=> AMP + Diphosphate + N-(L-Arginino)succinate (R01954, EC 6.3.4.5). Catalysed by argininosuccinate synthase: argG (O77CONTIG1_01267).
(5) N-(L-Arginino)succinate <=> L-Arginine. N-(L-Arginino)succinate <=> Fumarate + L-Arginine (R01086, EC 4.3.2.1). Catalysed by argininosuccinate lyase: argH (O77CONTIG1_00272).
(6) L-Arginine <=> CO2 + Ammonia. L-Arginine + 2 H2O <=> L-Ornithine + CO2 + 2 Ammonia (R13308, EC 3.5.3.27). Catalysed by arginine dihydrolase / ornithine cyclodeaminase: O77CONTIG1_03894.

## Leucine biosynthesis, 2-oxoisovalerate => 2-oxoisocaproate (module M00432, complete in this genome)
(1) 3-Methyl-2-oxobutanoic acid + Acetyl-CoA <=> alpha-Isopropylmalate. alpha-Isopropylmalate + CoA <=> Acetyl-CoA + 3-Methyl-2-oxobutanoic acid + H2O (R01213, EC 2.3.3.13). Catalysed by 2-isopropylmalate synthase: leuA_1 (O77CONTIG1_00012), leuA_2 (O77CONTIG1_04045).
(2) alpha-Isopropylmalate <=> (2R,3S)-3-Isopropylmalate. alpha-Isopropylmalate <=> 2-Isopropylmaleate + H2O (R03968, EC 4.2.1.33). Catalysed by 3-isopropylmalate/(R)-2-methylmalate dehydratase large subunit: leuC (O77CONTIG1_03255); 3-isopropylmalate/(R)-2-methylmalate dehydratase small subunit: leuD1 (O77CONTIG1_03250). Then: (2R,3S)-3-Isopropylmalate <=> 2-Isopropylmaleate + H2O (R04001, EC 4.2.1.33). Catalysed by 3-isopropylmalate/(R)-2-methylmalate dehydratase large subunit: leuC; 3-isopropylmalate/(R)-2-methylmalate dehydratase small subunit: leuD1.
(3) (2R,3S)-3-Isopropylmalate => 4-Methyl-2-oxopentanoate. (2R,3S)-3-Isopropylmalate + NAD+ <=> (2S)-2-Isopropyl-3-oxosuccinate + NADH + H+ (R04426, EC 1.1.1.85). Catalysed by 3-isopropylmalate dehydrogenase: leuB_1 (O77CONTIG1_00754). Then: 4-Methyl-2-oxopentanoate + CO2 <=> (2S)-2-Isopropyl-3-oxosuccinate (R01652). Non-enzymatic.

## dTDP-L-Rha biosynthesis, Glc-1P => dTDP-L-Rha (module M00793, complete in this genome)
(1) D-Glucose 1-phosphate <=> dTDP-glucose. dTTP + D-Glucose 1-phosphate <=> Diphosphate + dTDP-glucose (R02328, EC 2.7.7.24). Catalysed by glucose-1-phosphate thymidylyltransferase: rmlA2 (O77CONTIG1_01337), O77CONTIG1_02117, rmlA (O77CONTIG1_04254).
(2) dTDP-glucose <=> dTDP-4-oxo-6-deoxy-D-glucose. dTDP-glucose <=> dTDP-4-oxo-6-deoxy-D-glucose + H2O (R06513, EC 4.2.1.46). Catalysed by dTDP-glucose 4,6-dehydratase: rffG_1 (O77CONTIG1_01338), rffG_2 (O77CONTIG1_04255).
(3) dTDP-4-oxo-6-deoxy-D-glucose <=> dTDP-4-dehydro-beta-L-rhamnose (R06514, EC 5.1.3.13). Catalysed by dTDP-4-dehydrorhamnose 3,5-epimerase: rmlC_1 (O77CONTIG1_01335), rfbC (O77CONTIG1_01357), rmlC_2 (O77CONTIG1_04252).
(4) dTDP-4-dehydro-beta-L-rhamnose <=> dTDP-L-rhamnose. dTDP-L-rhamnose + NADP+ <=> dTDP-4-dehydro-beta-L-rhamnose + NADPH + H+ (R02777, EC 1.1.1.133). Catalysed by dTDP-4-dehydrorhamnose reductase: rmlD_1 (O77CONTIG1_01336), rfbD (O77CONTIG1_04253), rmlD_2 (O77CONTIG1_04881).

## Zeaxanthin biosynthesis, lycopene => beta-carotene => zeaxanthin (module M01045, complete in this genome)
(1) Lycopene <=> gamma-Carotene (R05341, EC 5.5.1.19). Catalysed by lycopene cyclase CruA: O77CONTIG1_01742; lycopene cyclase CruP: O77CONTIG1_03048.
(2) gamma-Carotene <=> beta-Carotene (R03824, EC 5.5.1.19). Catalysed by lycopene cyclase CruA: O77CONTIG1_01742; lycopene cyclase CruP: O77CONTIG1_03048.
(3) beta-Carotene <=> beta-Cryptoxanthin. beta-Carotene + 2 Reduced ferredoxin + H+ + Oxygen <=> beta-Cryptoxanthin + 2 Oxidized ferredoxin + H2O (R07558, EC 1.14.13.-). Catalysed by beta-carotene hydroxylase: O77CONTIG1_04115.
(4) beta-Cryptoxanthin <=> Zeaxanthin. beta-Cryptoxanthin + 2 Reduced ferredoxin + H+ + Oxygen <=> Zeaxanthin + 2 Oxidized ferredoxin + H2O (R07559, EC 1.14.13.-). Catalysed by beta-carotene hydroxylase: O77CONTIG1_04115.

## C10-C20 isoprenoid biosynthesis, bacteria (module M00364, complete in this genome)
(1) Dimethylallyl diphosphate + Isopentenyl diphosphate <=> Geranyl diphosphate. Dimethylallyl diphosphate + Isopentenyl diphosphate <=> Diphosphate + Geranyl diphosphate (R01658, EC 2.5.1.1). Catalysed by geranylgeranyl diphosphate synthase, type II: O77CONTIG1_01454.
(2) Geranyl diphosphate + Isopentenyl diphosphate <=> trans,trans-Farnesyl diphosphate. Geranyl diphosphate + Isopentenyl diphosphate <=> Diphosphate + trans,trans-Farnesyl diphosphate (R02003, EC 2.5.1.10). Catalysed by geranylgeranyl diphosphate synthase, type II: O77CONTIG1_01454.
(3) trans,trans-Farnesyl diphosphate + Isopentenyl diphosphate <=> Geranylgeranyl diphosphate. trans,trans-Farnesyl diphosphate + Isopentenyl diphosphate <=> Diphosphate + Geranylgeranyl diphosphate (R02061, EC 2.5.1.29). Catalysed by geranylgeranyl diphosphate synthase, type II: O77CONTIG1_01454.

## Cysteine biosynthesis, serine => cysteine (module M00021, complete in this genome)
(1) L-Serine <=> O-Acetyl-L-serine. L-Serine + Acetyl-CoA <=> O-Acetyl-L-serine + CoA (R00586, EC 2.3.1.30). Catalysed by serine O-acetyltransferase: cysE_1 (O77CONTIG1_00520), cysE_2 (O77CONTIG1_02571), cysE_3 (O77CONTIG1_02652), cysE_4 (O77CONTIG1_04728).
(2) O-Acetyl-L-serine + Hydrogen sulfide <=> L-Cysteine. O-Acetyl-L-serine + Hydrogen sulfide <=> L-Cysteine + Acetate (R00897, EC 2.5.1.47). Catalysed by cysteine synthase: cysK1 (O77CONTIG1_00937), cbs (O77CONTIG1_03174).

## Histidine biosynthesis, PRPP => histidine (module M00026, partly present)
(1) 5-Phospho-alpha-D-ribose 1-diphosphate <=> 1-(5-Phospho-D-ribosyl)-ATP. 1-(5-Phospho-D-ribosyl)-ATP + Diphosphate <=> ATP + 5-Phospho-alpha-D-ribose 1-diphosphate (R01071, EC 2.4.2.17). Catalysed by ATP phosphoribosyltransferase: hisG (O77CONTIG1_03333); ATP phosphoribosyltransferase regulatory subunit: hisZ (O77CONTIG1_02134).
(2) 1-(5-Phospho-D-ribosyl)-ATP <=> Phosphoribosyl-AMP. 1-(5-Phospho-D-ribosyl)-ATP + H2O <=> Phosphoribosyl-AMP + Diphosphate (R04035, EC 3.6.1.31). Catalysed by phosphoribosyl-AMP cyclohydrolase / phosphoribosyl-ATP pyrophosphohydrolase: hisE (O77CONTIG1_02405).
(3) Phosphoribosyl-AMP <=> 5-(5-Phospho-D-ribosylaminoformimino)-1-(5-phosphoribosyl)-imidazole-4-carboxamide. Phosphoribosyl-AMP + H2O <=> 5-(5-Phospho-D-ribosylaminoformimino)-1-(5-phosphoribosyl)-imidazole-4-carboxamide (R04037, EC 3.5.4.19). Catalysed by phosphoribosyl-AMP cyclohydrolase: O77CONTIG1_00071; phosphoribosyl-AMP cyclohydrolase / phosphoribosyl-ATP pyrophosphohydrolase: hisE.
(4) 5-(5-Phospho-D-ribosylaminoformimino)-1-(5-phosphoribosyl)-imidazole-4-carboxamide <=> N-(5'-Phospho-D-1'-ribulosylformimino)-5-amino-1-(5''-phospho-D-ribosyl)-4-imidazolecarboxamide (R04640, EC 5.3.1.16). Catalysed by phosphoribosylformimino-5-aminoimidazole carboxamide ribotide isomerase: hisA (O77CONTIG1_03660).
(5) N-(5'-Phospho-D-1'-ribulosylformimino)-5-amino-1-(5''-phospho-D-ribosyl)-4-imidazolecarboxamide <=> D-erythro-1-(Imidazol-4-yl)glycerol 3-phosphate. N-(5'-Phospho-D-1'-ribulosylformimino)-5-amino-1-(5''-phospho-D-ribosyl)-4-imidazolecarboxamide + L-Glutamine <=> D-erythro-1-(Imidazol-4-yl)glycerol 3-phosphate + 1-(5'-Phosphoribosyl)-5-amino-4-imidazolecarboxamide + L-Glutamate (R04558, EC 4.3.2.10). Catalysed by imidazole glycerol-phosphate synthase subunit HisF: hisF (O77CONTIG1_01403); imidazole glycerol-phosphate synthase subunit HisH: hisH1 (O77CONTIG1_03313).
(6) D-erythro-1-(Imidazol-4-yl)glycerol 3-phosphate <=> 3-(Imidazol-4-yl)-2-oxopropyl phosphate. D-erythro-1-(Imidazol-4-yl)glycerol 3-phosphate <=> 3-(Imidazol-4-yl)-2-oxopropyl phosphate + H2O (R03457, EC 4.2.1.19). Catalysed by imidazoleglycerol-phosphate dehydratase: hisB (O77CONTIG1_01084).
(7) 3-(Imidazol-4-yl)-2-oxopropyl phosphate <=> L-Histidinol phosphate. L-Histidinol phosphate + 2-Oxoglutarate <=> 3-(Imidazol-4-yl)-2-oxopropyl phosphate + L-Glutamate (R03243, EC 2.6.1.9). Catalysed by histidinol-phosphate aminotransferase: hisC2 (O77CONTIG1_00042).
(8) L-Histidinol phosphate <=> L-Histidinol. Reaction R03013. No gene is listed for this step.
(9) L-Histidinol <=> L-Histidinal. L-Histidinol + NAD+ <=> L-Histidinal + NADH + H+ (R03012, EC 1.1.1.23). Catalysed by histidinol dehydrogenase: hisD (O77CONTIG1_02762).
(10) L-Histidinal <=> L-Histidine. L-Histidinal + H2O + NAD+ <=> L-Histidine + NADH + H+ (R01163, EC 1.1.1.23). Catalysed by histidinol dehydrogenase: hisD.

## Phylloquinone biosynthesis, chorismate (+ phytyl-PP) => phylloquinol (module M00932, partly present)
(1) Chorismate <=> Isochorismate (R01717, EC 5.4.4.2). Catalysed by menaquinone-specific isochorismate synthase: pchA (O77CONTIG1_03562).
(2) Isochorismate <=> 2-Succinyl-5-enolpyruvyl-6-hydroxy-3-cyclohexene-1-carboxylate. Isochorismate + 2-Oxoglutarate <=> 2-Succinyl-5-enolpyruvyl-6-hydroxy-3-cyclohexene-1-carboxylate + CO2 (R08165, EC 2.2.1.9). Catalysed by 2-succinyl-5-enolpyruvyl-6-hydroxy-3-cyclohexene-1-carboxylate synthase: menD (O77CONTIG1_04847).
(3) 2-Succinyl-5-enolpyruvyl-6-hydroxy-3-cyclohexene-1-carboxylate <=> (1R,6R)-6-Hydroxy-2-succinylcyclohexa-2,4-diene-1-carboxylate. Reaction R08166. No gene is listed for this step.
(4) (1R,6R)-6-Hydroxy-2-succinylcyclohexa-2,4-diene-1-carboxylate <=> 2-Succinylbenzoate. 2-Succinylbenzoate + H2O <=> (1R,6R)-6-Hydroxy-2-succinylcyclohexa-2,4-diene-1-carboxylate (R04031, EC 4.2.1.113). Catalysed by o-succinylbenzoate synthase: tfdD (O77CONTIG1_01384).
